Lysine biosynthesis in Geotalea uraniireducens Rf4
Subsystem of KBase model GCF_000016745.1, a genome-scale metabolic model of Geotalea uraniireducens Rf4. It holds 9 reactions and 6 genes.
The model file names no subsystems; reactions are grouped by the subsystem or pathway that their identifiers have in BiGG, VMH, KEGG or MetaCyc, so a group may be only a fragment of its pathway.

reaction | equation | compartment | EC | gene rule | PMID
rxn03012_c0: rxn03012 | L-2-Amino-6-oxopimelate => H2O + H+ + tetrahydrodipicolinate | cytosol | 3.5.99.- | - | -
rxn07441_c0: LL-2,6-diaminoheptanedioate:2-oxoglutarate aminotransferase | 2-Oxoglutarate + LL-2,6-Diaminopimelate <=> H2O + L-Glutamate + H+ + tetrahydrodipicolinate | cytosol | 2.6.1.83 | GURA_RS01195 | -
rxn00202_c0: acetyl-CoA:2-oxoglutarate C-acetyltransferase (thioester-hydrolysing, carboxymethyl forming) | H2O + Acetyl-CoA + 2-Oxoglutarate => CoA + H+ + Homocitrate | cytosol | 2.3.3.14, 4.1.3.21 | GURA_RS17150 | -
rxn01973_c0: N-Succinyl-LL-2,6-diaminoheptanedioate amidohydrolase | H2O + N-Succinyl-L-2,6-diaminopimelate <=> Succinate + LL-2,6-Diaminopimelate | cytosol | 3.5.1.18 | GURA_RS22060 | -
rxn01974_c0: LL-2,6-Diaminoheptanedioate 2-epimerase | LL-2,6-Diaminopimelate <=> meso-2,6-Diaminopimelate | cytosol | 5.1.1.7 | GURA_RS19900 | -
rxn02011_c0: UDP-N-acetylmuramoyl-L-alanyl-D-glutamate:(L)-meso-2,6-diaminoheptanedioate gamma-ligase (ADP-forming) | ATP + meso-2,6-Diaminopimelate + UDP-N-acetylmuramoyl-L-alanyl-D-glutamate => ADP + Phosphate + H+ + UDP-N-acetylmuramoyl-L-alanyl-D-gamma-glutamyl-meso-2-6-diaminopimelate | cytosol | 6.3.2.13 | GURA_RS20235 | -
rxn03164_c0: UDP-N-acetylmuramoyl-L-alanyl-D-glutamyl-meso-2,6-diaminoheptanedioate:D-alanyl-D-alanine ligase(ADP-forming) | ATP + Ala-Ala + UDP-N-acetylmuramoyl-L-alanyl-D-gamma-glutamyl-meso-2-6-diaminopimelate => ADP + Phosphate + H+ + UDP-N-acetylmuramoyl-L-alanyl-D-glutamyl-6-carboxy-L-lysyl-D-alanyl- D-alanine | cytosol | 6.3.2.10, 6.3.2.15 | - | -
rxn00313_c0: meso-2,6-diaminoheptanedioate carboxy-lyase (L-lysine-forming) | H+ + meso-2,6-Diaminopimelate => CO2 + L-Lysine | cytosol | 4.1.1.20 | GURA_RS01170 | -
rxn02929_c0: 2,3,4,5-Tetrahydrodipicolinate:NADP+ oxidoreductase | NADPH + H+ + Dihydrodipicolinate => NADP + tetrahydrodipicolinate | cytosol | 1.3.1.26 | - | -

Genes: GURA_RS19900, GURA_RS20235, GURA_RS01170, GURA_RS01195, GURA_RS17150, GURA_RS22060